Pyruvate metabolism in Arcanobacterium haemolyticum DSM 20595
Subsystem of KBase model GCF_000092365.1, a genome-scale metabolic model of Arcanobacterium haemolyticum DSM 20595. It holds 6 reactions and 8 genes.
The model file names no subsystems; reactions are grouped by the subsystem or pathway that their identifiers have in BiGG, VMH, KEGG or MetaCyc, so a group may be only a fragment of its pathway.

reaction | equation | compartment | EC | gene rule | PMID
rxn00145_c0: (S)-Lactate:ferricytochrome-c 2-oxidoreductase | 2 Cytochrome c3+ + L-Lactate <=> Pyruvate + 2 H+ + 2 Cytochrome c2+ | cytosol | 1.1.2.3 | ARCH_RS07300 | -
rxn00151_c0: ATP:pyruvate,phosphate phosphotransferase | ATP + Phosphate + Pyruvate <=> PPi + AMP + Phosphoenolpyruvate + 2 H+ | cytosol | 2.7.9.1 | ARCH_RS01235 | -
rxn00157_c0: Acetyl-CoA:formate C-acetyltransferase | Acetyl-CoA + Formate <=> CoA + Pyruvate | cytosol | 2.3.1.54 | (ARCH_RS02200 and ARCH_RS02205) or ARCH_RS02210 | -
rxn00161_c0: (S)-Malate:NADP+ oxidoreductase(oxaloacetate-decarboxylating) | NADP + L-Malate => NADPH + CO2 + Pyruvate | cytosol | 1.1.1.40 | ARCH_RS02145 | -
rxn01274_c0: (R)-S-Lactoylglutathione hydrolase | H2O + (R)-S-Lactoylglutathione => GSH + H+ + D-Lactate | cytosol | 3.1.2.6 | ARCH_RS04225 and ARCH_RS06815 | -
rxn00935_c0: (S)-Malate:(acceptor) oxidoreductase | FAD + H+ + L-Malate => Oxaloacetate + FADH2 | cytosol | 1.1.5.4 | - | -